One subsystem of blankName (saracardoso/Metabolic_Models), a genome-scale metabolic model of Homo sapiens: 4034 reactions and 586 genes (part 20 of 21).

reaction | equation | compartment | EC | gene rule | PMID
Malonate Transport, Antiport with Chloride | chloride [extracellular] + malonate [cytosol] -> chloride [cytosol] + malonate [extracellular] | several | - | - | 3627105 Closed in the default model.
Transport of L-Cysteate, Taurine Transport System | chloride [extracellular] + 2 Na+ [extracellular] + L-cysteate [extracellular] -> chloride [cytosol] + L-cysteate [cytosol] + 2 Na+ [cytosol] | several | - | - | 4716833 Closed in the default model.
Transport of L-Cysteate, Diffusion | L-cysteate [cytosol] -> L-cysteate [mitochondria] | several | - | - | - Closed in the default model.
Secretion of P-Cresol Sulfate | P-Cresol Sulfate [cytosol] -> P-Cresol Sulfate [extracellular] | several | - | - | 21343587 Closed in the default model.
Uptake of P-Cresol Sulfate | P-Cresol Sulfate [extracellular] -> P-Cresol Sulfate [cytosol] | several | - | - | 21343587 Closed in the default model.
3-Hydroxycinnamic Acid Uptake | 3-Hydroxycinnamic Acid [extracellular] -> 3-Hydroxycinnamic Acid [cytosol] | several | - | - | 12904817 Closed in the default model.
3-Hydroxycinanmic Acid Secretion | 3-Hydroxycinnamic Acid [cytosol] -> 3-Hydroxycinnamic Acid [extracellular] | several | - | - | 12904817 Closed in the default model.
3-Hydroxyphenylpropionic Acid Uptake | 3-Hydroxyphenylpropionic Acid (3-Hppa) [extracellular] -> 3-Hydroxyphenylpropionic Acid (3-Hppa) [cytosol] | several | - | - | 12904817, 12663291 Closed in the default model.
3-Hydroxyphenylpropionic Acid Secretion | 3-Hydroxyphenylpropionic Acid (3-Hppa) [cytosol] -> 3-Hydroxyphenylpropionic Acid (3-Hppa) [extracellular] | several | - | - | 12904817, 12663291 Closed in the default model.
Transport of L-Normetanephrine | normetanephrine [extracellular] <-> normetanephrine [cytosol] | several | - | - | 24870542
L-Normetanephrine Seceretion via Secretory Vesicle (ATP Driven) | 2 ATP [cytosol] + 2 H2O [cytosol] + 3 normetanephrine [cytosol] -> 2 ADP [cytosol] + 2 H+ [cytosol] + 2 Pi [cytosol] + 3 normetanephrine [extracellular] | several | - | - | 21749716 Closed in the default model.
N-Acetylneuraminate Proton Symport | H+ [extracellular] + N-acetylneuraminate [extracellular] -> H+ [cytosol] + N-acetylneuraminate [cytosol] | several | 3.1.4.12 | - | 21749716 Closed in the default model.
N-Acetylneuraminate Export | N-acetylneuraminate [cytosol] -> N-acetylneuraminate [extracellular] | several | - | - | 25901891
Transport of 1-Phosphatidyl-1D-Myo-Inositol | PI pool [cytosol] -> PI pool [extracellular] | several | - | - | 8145081 Closed in the default model.
Transport of 1-Phosphatidyl-1D-Myo-Inositol, Vescicular | PI pool [extracellular] -> PI pool [cytosol] | several | 3.6.3.44, 3.6.3.1 | - | 10856719
Transport of 1-Palmitoylglycerophosphoinositol | 1-Palmitoylglycerophosphoinositol [cytosol] -> 1-Palmitoylglycerophosphoinositol [extracellular] | several | - | - | 8145081 Closed in the default model.
Transport of 1-Palmitoylglycerophosphoinositol, Vescicular | 1-Palmitoylglycerophosphoinositol [extracellular] -> 1-Palmitoylglycerophosphoinositol [cytosol] | several | - | - | 10856719 Closed in the default model.
Transport of 1-Arachidonoylglycerophosphoinositol | 1-Arachidonoylglycerophosphoinositol [cytosol] -> 1-Arachidonoylglycerophosphoinositol [extracellular] | several | - | - | 8145081 Closed in the default model.
Transport of 1-Arachidonoylglycerophosphoinositol, Vescicular | 1-Arachidonoylglycerophosphoinositol [extracellular] -> 1-Arachidonoylglycerophosphoinositol [cytosol] | several | - | - | 10856719 Closed in the default model.
Transport of 1-Stearoylglycerophosphoinositol | 1-Stearoylglycerophosphoinositol [cytosol] -> 1-Stearoylglycerophosphoinositol [extracellular] | several | - | - | 8145081 Closed in the default model.
Transport of 1-Stearoylglycerophosphoinositol, Vescicular | 1-Stearoylglycerophosphoinositol [extracellular] -> 1-Stearoylglycerophosphoinositol [cytosol] | several | - | - | 10856719 Closed in the default model.
Transport of 1-Docosahexenoylglycerophosphocholine (Delta 4, 7, 10, 13, 16, 19), Sn1-Lpc (22:6) | ATP [cytosol] + H2O [cytosol] + 1-Docosahexenoylglycerophosphocholine (Delta 4, 7, 10, 13, 16, 19), Sn1-Lpc (22:6) [cytosol] -> ADP [cytosol] + H+ [cytosol] + Pi [cytosol] + 1-Docosahexenoylglycerophosphocholine (Delta 4, 7, 10, 13, 16, 19), Sn1-Lpc (22:6) [extracellular] | several | 3.6.3.44, 3.6.3.1 | ABCB4 or ATP8B1 or ATP8B2 or ABCA1 or ATP10A | 9070263, 11355874, 25947375 Closed in the default model.
Transport of 1-Docosahexenoylglycerophosphocholine (Delta 4, 7, 10, 13, 16, 19), Sn1-Lpc (22:6), Vescicular | 1-Docosahexenoylglycerophosphocholine (Delta 4, 7, 10, 13, 16, 19), Sn1-Lpc (22:6) [extracellular] -> 1-Docosahexenoylglycerophosphocholine (Delta 4, 7, 10, 13, 16, 19), Sn1-Lpc (22:6) [cytosol] | several | 3.6.3.44, 3.6.3.1 | - | 10856719 Closed in the default model.
Transport of 2-Linoleoylglycerophosphocholine | ATP [cytosol] + H2O [cytosol] + 2-Linoleoylglycerophosphocholine [cytosol] -> ADP [cytosol] + H+ [cytosol] + Pi [cytosol] + 2-Linoleoylglycerophosphocholine [extracellular] | several | 3.6.3.44, 3.6.3.1 | ABCB4 or ATP8B1 or ATP8B2 or ABCA1 or ATP10A | 9070263, 11355874, 25947375 Closed in the default model.
Transport of 2-Linoleoylglycerophosphocholine, Vescicular | 2-Linoleoylglycerophosphocholine [extracellular] -> 2-Linoleoylglycerophosphocholine [cytosol] | several | - | - | 10856719 Closed in the default model.
Transport of 2-Oleoylglycerophosphocholine | ATP [cytosol] + H2O [cytosol] + 2-Oleoylglycerophosphocholine [cytosol] -> ADP [cytosol] + H+ [cytosol] + Pi [cytosol] + 2-Oleoylglycerophosphocholine [extracellular] | several | 3.6.3.44, 3.6.3.1 | ABCB4 or ATP8B1 or ATP8B2 or ABCA1 or ATP10A | 9070263, 11355874, 25947375 Closed in the default model.
Transport of 2-Oleoylglycerophosphocholine, Vescicular | 2-Oleoylglycerophosphocholine [extracellular] -> 2-Oleoylglycerophosphocholine [cytosol] | several | - | - | 10856719 Closed in the default model.
Transport of 2-Stearoylglycerophosphocholine | ATP [cytosol] + H2O [cytosol] + 2-Stearoylglycerophosphocholine [cytosol] -> ADP [cytosol] + H+ [cytosol] + Pi [cytosol] + 2-Stearoylglycerophosphocholine [extracellular] | several | 3.6.3.44, 3.6.3.1 | ABCB4 or ATP8B1 or ATP8B2 or ABCA1 or ATP10A | 9070263, 11355874, 25947375 Closed in the default model.
Transport of 2-Stearoylglycerophosphocholine, Vescicular | 2-Stearoylglycerophosphocholine [extracellular] -> 2-Stearoylglycerophosphocholine [cytosol] | several | - | - | 10856719 Closed in the default model.
Transport of 1-Arachidonoyl-Glycero-3-Phosphocholine | ATP [cytosol] + H2O [cytosol] + 1-Arachidonoyl-Glycero-3-Phosphocholine [cytosol] -> ADP [cytosol] + H+ [cytosol] + Pi [cytosol] + 1-Arachidonoyl-Glycero-3-Phosphocholine [extracellular] | several | 3.6.3.44, 3.6.3.1 | ABCB4 or ATP8B1 or ATP8B2 or ABCA1 or ATP10A | 9070263, 11355874, 25947375 Closed in the default model.
Transport of 1-Arachidonoyl-Glycero-3-Phosphocholine, Vescicular | 1-Arachidonoyl-Glycero-3-Phosphocholine [extracellular] -> 1-Arachidonoyl-Glycero-3-Phosphocholine [cytosol] | several | - | - | 10856719 Closed in the default model.
Transport of 1-Docosahexaenoylglycerophosphocholine | ATP [cytosol] + H2O [cytosol] + 1-Docosahexaenoylglycerophosphocholine [cytosol] -> ADP [cytosol] + H+ [cytosol] + Pi [cytosol] + 1-Docosahexaenoylglycerophosphocholine [extracellular] | several | 3.6.3.44, 3.6.3.1 | ABCB4 or ATP8B1 or ATP8B2 or ABCA1 or ATP10A | 9070263, 11355874, 25947375 Closed in the default model.
Transport of 1-Docosahexaenoylglycerophosphocholine, Vescicular | 1-Docosahexaenoylglycerophosphocholine [extracellular] -> 1-Docosahexaenoylglycerophosphocholine [cytosol] | several | - | - | 10856719 Closed in the default model.
Transport of 1-Eicosadienoylglycerophosphocholine (Delta 11, 14) | ATP [cytosol] + H2O [cytosol] + 1-Eicosadienoylglycerophosphocholine (Delta 11,14) [cytosol] -> ADP [cytosol] + H+ [cytosol] + Pi [cytosol] + 1-Eicosadienoylglycerophosphocholine (Delta 11,14) [extracellular] | several | 3.6.3.44, 3.6.3.1 | ABCB4 or ATP8B1 or ATP8B2 or ABCA1 or ATP10A | 9070263, 11355874, 25947375 Closed in the default model.
Transport of 1-Eicosadienoylglycerophosphocholine (Delta 11, 14), Vescicular | 1-Eicosadienoylglycerophosphocholine (Delta 11,14) [extracellular] -> 1-Eicosadienoylglycerophosphocholine (Delta 11,14) [cytosol] | several | - | - | 10856719 Closed in the default model.
Transport of 1-Eicosatrienoylglycerophosphocholine (Delta 11, 14, 17) | ATP [cytosol] + H2O [cytosol] + 1-Eicosatrienoylglycerophosphocholine (Delta 11, 14, 17) [cytosol] -> ADP [cytosol] + H+ [cytosol] + Pi [cytosol] + 1-Eicosatrienoylglycerophosphocholine (Delta 11, 14, 17) [extracellular] | several | 3.6.3.44, 3.6.3.1 | ABCB4 or ATP8B1 or ATP8B2 or ABCA1 or ATP10A | 9070263, 11355874, 25947375 Closed in the default model.
Transport of 1-Eicosatrienoylglycerophosphocholine (Delta 11, 14, 17), Vescicular | 1-Eicosatrienoylglycerophosphocholine (Delta 11, 14, 17) [extracellular] -> 1-Eicosatrienoylglycerophosphocholine (Delta 11, 14, 17) [cytosol] | several | - | - | 10856719 Closed in the default model.
Transport of 1-Heptadecanoylglycerophosphocholine | ATP [cytosol] + H2O [cytosol] + 1-Heptadecanoylglycerophosphocholine [cytosol] -> ADP [cytosol] + H+ [cytosol] + Pi [cytosol] + 1-Heptadecanoylglycerophosphocholine [extracellular] | several | 3.6.3.44, 3.6.3.1 | ABCB4 or ATP8B1 or ATP8B2 or ABCA1 or ATP10A | 9070263, 11355874, 25947375 Closed in the default model.
Transport of 1-Heptadecanoylglycerophosphocholine, Vescicular | 1-Heptadecanoylglycerophosphocholine [extracellular] -> 1-Heptadecanoylglycerophosphocholine [cytosol] | several | - | - | 10856719 Closed in the default model.
Transport of 1-Linoleoylglycerophosphocholine (Delta 9, 12) | ATP [cytosol] + H2O [cytosol] + 1-Linoleoylglycerophosphocholine (Delta 9,12) [cytosol] -> ADP [cytosol] + H+ [cytosol] + Pi [cytosol] + 1-Linoleoylglycerophosphocholine (Delta 9,12) [extracellular] | several | 3.6.3.44, 3.6.3.1 | ABCB4 or ATP8B1 or ATP8B2 or ABCA1 or ATP10A | 9070263, 11355874, 25947375 Closed in the default model.
Transport of 1-Linoleoylglycerophosphocholine (Delta 9, 12), Vescicular | 1-Linoleoylglycerophosphocholine (Delta 9,12) [extracellular] -> 1-Linoleoylglycerophosphocholine (Delta 9,12) [cytosol] | several | 3.6.3.44, 3.6.3.1 | - | 10856719 Closed in the default model.
Transport of 1-Myristoylglycerophosphocholine | ATP [cytosol] + H2O [cytosol] + 1-Myristoylglycerophosphocholine [cytosol] -> ADP [cytosol] + H+ [cytosol] + Pi [cytosol] + 1-Myristoylglycerophosphocholine [extracellular] | several | 3.6.3.44, 3.6.3.1 | ABCB4 or ATP8B1 or ATP8B2 or ABCA1 or ATP10A | 9070263, 11355874, 25947375 Closed in the default model.
Transport of 1-Myristoylglycerophosphocholine, Vescicular | 1-Myristoylglycerophosphocholine [extracellular] -> 1-Myristoylglycerophosphocholine [cytosol] | several | - | - | 10856719 Closed in the default model.
Transport of 1-Pentadecanoylglycerophosphocholine, Sn1-Lpc (15:0) | ATP [cytosol] + H2O [cytosol] + 1-Pentadecanoylglycerophosphocholine, Sn1-Lpc (15:0) [cytosol] -> ADP [cytosol] + H+ [cytosol] + Pi [cytosol] + 1-Pentadecanoylglycerophosphocholine, Sn1-Lpc (15:0) [extracellular] | several | 3.6.3.44, 3.6.3.1 | ABCB4 or ATP8B1 or ATP8B2 or ABCA1 or ATP10A | 9070263, 11355874, 25947375 Closed in the default model.
Transport of 1-Pentadecanoylglycerophosphocholine, Sn1-Lpc (15:0), Vescicular | 1-Pentadecanoylglycerophosphocholine, Sn1-Lpc (15:0) [extracellular] -> 1-Pentadecanoylglycerophosphocholine, Sn1-Lpc (15:0) [cytosol] | several | - | - | 10856719 Closed in the default model.
Transport of 1-Octadeca-Trienoylglycerophosphocholine, Sn1-Lpc (18:3, Delta 9, 12, 15) | ATP [cytosol] + H2O [cytosol] + 1-Octadeca-Trienoylglycerophosphocholine, Sn1-Lpc (18:3, Delta 9, 12, 15) [cytosol] -> ADP [cytosol] + H+ [cytosol] + Pi [cytosol] + 1-Octadeca-Trienoylglycerophosphocholine, Sn1-Lpc (18:3, Delta 9, 12, 15) [extracellular] | several | 3.6.3.44, 3.6.3.1 | ABCB4 or ATP8B1 or ATP8B2 or ABCA1 or ATP10A | 9070263, 11355874, 25947375 Closed in the default model.
Transport of 1-Octadeca-Trienoylglycerophosphocholine, Sn1-Lpc (18:3, Delta 9, 12, 15), Vescicular | 1-Octadeca-Trienoylglycerophosphocholine, Sn1-Lpc (18:3, Delta 9, 12, 15) [extracellular] -> 1-Octadeca-Trienoylglycerophosphocholine, Sn1-Lpc (18:3, Delta 9, 12, 15) [cytosol] | several | - | - | 10856719 Closed in the default model.
Transport of 1-Octadeca-Trienoylglycerophosphocholine, Sn1-Lpc (18:3, Delta 6, 9, 12) | ATP [cytosol] + H2O [cytosol] + 1-Octadeca-Trienoylglycerophosphocholine, Sn1-Lpc (18:3, Delta 6, 9, 12) [cytosol] -> ADP [cytosol] + H+ [cytosol] + Pi [cytosol] + 1-Octadeca-Trienoylglycerophosphocholine, Sn1-Lpc (18:3, Delta 6, 9, 12) [extracellular] | several | 3.6.3.44, 3.6.3.1 | ABCB4 or ATP8B1 or ATP8B2 or ABCA1 or ATP10A | 9070263, 11355874, 25947375 Closed in the default model.
Transport of 1-Octadeca-Trienoylglycerophosphocholine, Sn1-Lpc (18:3, Delta 6, 9, 12), Vescicular | 1-Octadeca-Trienoylglycerophosphocholine, Sn1-Lpc (18:3, Delta 6, 9, 12) [extracellular] -> 1-Octadeca-Trienoylglycerophosphocholine, Sn1-Lpc (18:3, Delta 6, 9, 12) [cytosol] | several | - | - | 10856719 Closed in the default model.
Transport of 1-NoNADecanoylglycerophosphocholine, Sn1-Lpc (19:0) | ATP [cytosol] + H2O [cytosol] + 1-Nonadecanoylglycerophosphocholine, Sn1-Lpc (19:0) [cytosol] -> ADP [cytosol] + H+ [cytosol] + Pi [cytosol] + 1-Nonadecanoylglycerophosphocholine, Sn1-Lpc (19:0) [extracellular] | several | 3.6.3.44, 3.6.3.1 | ABCB4 or ATP8B1 or ATP8B2 or ABCA1 or ATP10A | 9070263, 11355874, 25947375 Closed in the default model.
Transport of 1-NoNADecanoylglycerophosphocholine, Sn1-Lpc (19:0), Vescicular | 1-Nonadecanoylglycerophosphocholine, Sn1-Lpc (19:0) [extracellular] -> 1-Nonadecanoylglycerophosphocholine, Sn1-Lpc (19:0) [cytosol] | several | 3.6.3.44, 3.6.3.1 | - | 10856719 Closed in the default model.
Transport of 1-Eicosenoylglycerophosphocholine (Delta 11) , Sn1-Lpc (20:1) | ATP [cytosol] + H2O [cytosol] + 1-Eicosenoylglycerophosphocholine (Delta 11) ,Sn1-Lpc (20:1) [cytosol] -> ADP [cytosol] + H+ [cytosol] + Pi [cytosol] + 1-Eicosenoylglycerophosphocholine (Delta 11) ,Sn1-Lpc (20:1) [extracellular] | several | 3.6.3.44, 3.6.3.1 | ABCB4 or ATP8B1 or ATP8B2 or ABCA1 or ATP10A | 9070263, 11355874, 25947375 Closed in the default model.
Transport of 1-Eicosenoylglycerophosphocholine (Delta 11) , Sn1-Lpc (20:1), Vescicular | 1-Eicosenoylglycerophosphocholine (Delta 11) ,Sn1-Lpc (20:1) [extracellular] -> 1-Eicosenoylglycerophosphocholine (Delta 11) ,Sn1-Lpc (20:1) [cytosol] | several | 3.6.3.44, 3.6.3.1 | - | 10856719 Closed in the default model.
Transport of 1-Dihomo-Linolenoylglycerophosphocholine (20:3, Delta 8, 11, 14), Lysopc A C20:3 | ATP [cytosol] + H2O [cytosol] + 1-Dihomo-Linolenoylglycerophosphocholine (20:3, Delta 8, 11, 14), Lysopc A C20:3 [cytosol] -> ADP [cytosol] + H+ [cytosol] + Pi [cytosol] + 1-Dihomo-Linolenoylglycerophosphocholine (20:3, Delta 8, 11, 14), Lysopc A C20:3 [extracellular] | several | 3.6.3.44, 3.6.3.1 | ABCB4 or ATP8B1 or ATP8B2 or ABCA1 or ATP10A | 9070263, 11355874, 25947375 Closed in the default model.
Transport of 1-Dihomo-Linolenoylglycerophosphocholine (20:3, Delta 8, 11, 14), Lysopc A C20:3, Vescicular | 1-Dihomo-Linolenoylglycerophosphocholine (20:3, Delta 8, 11, 14), Lysopc A C20:3 [extracellular] -> 1-Dihomo-Linolenoylglycerophosphocholine (20:3, Delta 8, 11, 14), Lysopc A C20:3 [cytosol] | several | 3.6.3.44, 3.6.3.1 | - | 10856719 Closed in the default model.
Transport of 1-Eicosatetraenoylglycerophosphocholine (Delta 8, 11, 14, 17), Sn1-Lpc (20:4) | ATP [cytosol] + H2O [cytosol] + 1-Eicosatetraenoylglycerophosphocholine (Delta 8, 11, 14, 17), Sn1-Lpc (20:4) [cytosol] -> ADP [cytosol] + H+ [cytosol] + Pi [cytosol] + 1-Eicosatetraenoylglycerophosphocholine (Delta 8, 11, 14, 17), Sn1-Lpc (20:4) [extracellular] | several | 3.6.3.44, 3.6.3.1 | ABCB4 or ATP8B1 or ATP8B2 or ABCA1 or ATP10A | 9070263, 11355874, 25947375 Closed in the default model.
Transport of 1-Eicosatetraenoylglycerophosphocholine (Delta 8, 11, 14, 17), Sn1-Lpc (20:4), Vescicular | 1-Eicosatetraenoylglycerophosphocholine (Delta 8, 11, 14, 17), Sn1-Lpc (20:4) [extracellular] -> 1-Eicosatetraenoylglycerophosphocholine (Delta 8, 11, 14, 17), Sn1-Lpc (20:4) [cytosol] | several | 3.6.3.44, 3.6.3.1 | - | 10856719 Closed in the default model.
Transport of 1-Eicosapentenoylglycerophosphocholine (Delta 5, 8, 11, 14, 17), Sn1-Lpc (20:5) | ATP [cytosol] + H2O [cytosol] + 1-Eicosapentenoylglycerophosphocholine (Delta 5, 8, 11, 14, 17), Sn1-Lpc (20:5) [cytosol] -> ADP [cytosol] + H+ [cytosol] + Pi [cytosol] + 1-Eicosapentenoylglycerophosphocholine (Delta 5, 8, 11, 14, 17), Sn1-Lpc (20:5) [extracellular] | several | 3.6.3.44, 3.6.3.1 | ABCB4 or ATP8B1 or ATP8B2 or ABCA1 or ATP10A | 9070263, 11355874, 25947375 Closed in the default model.
Transport of 1-Eicosapentenoylglycerophosphocholine (Delta 5, 8, 11, 14, 17), Sn1-Lpc (20:5), Vescicular | 1-Eicosapentenoylglycerophosphocholine (Delta 5, 8, 11, 14, 17), Sn1-Lpc (20:5) [extracellular] -> 1-Eicosapentenoylglycerophosphocholine (Delta 5, 8, 11, 14, 17), Sn1-Lpc (20:5) [cytosol] | several | 3.6.3.44, 3.6.3.1 | - | 10856719 Closed in the default model.
Transport of 1-Docosatetraenoylglycerophosphocholine (Delta 7, 10, 13, 16), Sn1-Lpc (22:4) | ATP [cytosol] + H2O [cytosol] + 1-Docosatetraenoylglycerophosphocholine (Delta 7, 10, 13, 16), Sn1-Lpc (22:4) [cytosol] -> ADP [cytosol] + H+ [cytosol] + Pi [cytosol] + 1-Docosatetraenoylglycerophosphocholine (Delta 7, 10, 13, 16), Sn1-Lpc (22:4) [extracellular] | several | 3.6.3.44, 3.6.3.1 | ABCB4 or ATP8B1 or ATP8B2 or ABCA1 or ATP10A | 9070263, 11355874, 25947375 Closed in the default model.
Transport of 1-Docosatetraenoylglycerophosphocholine (Delta 7, 10, 13, 16), Sn1-Lpc (22:4), Vescicular | 1-Docosatetraenoylglycerophosphocholine (Delta 7, 10, 13, 16), Sn1-Lpc (22:4) [extracellular] -> 1-Docosatetraenoylglycerophosphocholine (Delta 7, 10, 13, 16), Sn1-Lpc (22:4) [cytosol] | several | 3.6.3.44, 3.6.3.1 | - | 10856719 Closed in the default model.
Transport of 1-Docosapentenoylglycerophosphocholine (Delta 7, 10, 13, 16, 19), Sn1-Lpc (22:5)-W3 | ATP [cytosol] + H2O [cytosol] + 1-Docosapentenoylglycerophosphocholine (Delta 7, 10, 13, 16, 19), Sn1-Lpc (22:5)-W3 [cytosol] -> ADP [cytosol] + H+ [cytosol] + Pi [cytosol] + 1-Docosapentenoylglycerophosphocholine (Delta 7, 10, 13, 16, 19), Sn1-Lpc (22:5)-W3 [extracellular] | several | 3.6.3.44, 3.6.3.1 | ABCB4 or ATP8B1 or ATP8B2 or ABCA1 or ATP10A | 9070263, 11355874, 25947375 Closed in the default model.
Transport of 1-Docosapentenoylglycerophosphocholine (Delta 7, 10, 13, 16, 19), Sn1-Lpc (22:5)-W3, Vescicular | 1-Docosapentenoylglycerophosphocholine (Delta 7, 10, 13, 16, 19), Sn1-Lpc (22:5)-W3 [extracellular] -> 1-Docosapentenoylglycerophosphocholine (Delta 7, 10, 13, 16, 19), Sn1-Lpc (22:5)-W3 [cytosol] | several | 3.6.3.44, 3.6.3.1 | - | 10856719 Closed in the default model.
Transport of 1-Docosapentenoylglycerophosphocholine (Delta 4, 7, 10, 13, 16), Sn1-Lpc (22:5)-W6 | ATP [cytosol] + H2O [cytosol] + 1-Docosapentenoylglycerophosphocholine (Delta 4, 7, 10, 13, 16), Sn1-Lpc (22:5)-W6 [cytosol] -> ADP [cytosol] + H+ [cytosol] + Pi [cytosol] + 1-Docosapentenoylglycerophosphocholine (Delta 4, 7, 10, 13, 16), Sn1-Lpc (22:5)-W6 [extracellular] | several | 3.6.3.44, 3.6.3.1 | ABCB4 or ATP8B1 or ATP8B2 or ABCA1 or ATP10A | 9070263, 11355874, 25947375 Closed in the default model.
Transport of 1-Docosapentenoylglycerophosphocholine (Delta 4, 7, 10, 13, 16), Sn1-Lpc (22:5)-W6, Vescicular | 1-Docosapentenoylglycerophosphocholine (Delta 4, 7, 10, 13, 16), Sn1-Lpc (22:5)-W6 [extracellular] -> 1-Docosapentenoylglycerophosphocholine (Delta 4, 7, 10, 13, 16), Sn1-Lpc (22:5)-W6 [cytosol] | several | 3.6.3.44, 3.6.3.1 | - | 10856719 Closed in the default model.
Transport of 1-Lignocericylglycerophosphocholine (24:0), Lysopc A C24 | ATP [cytosol] + H2O [cytosol] + 1-Lignocericylglycerophosphocholine (24:0), Lysopc A C24 [cytosol] -> ADP [cytosol] + H+ [cytosol] + Pi [cytosol] + 1-Lignocericylglycerophosphocholine (24:0), Lysopc A C24 [extracellular] | several | 3.6.3.44, 3.6.3.1 | ABCB4 or ATP8B1 or ATP8B2 or ABCA1 or ATP10A | 9070263, 11355874, 25947375 Closed in the default model.
Transport of 1-Lignocericylglycerophosphocholine (24:0), Lysopc A C24, Vescicular | 1-Lignocericylglycerophosphocholine (24:0), Lysopc A C24 [extracellular] -> 1-Lignocericylglycerophosphocholine (24:0), Lysopc A C24 [cytosol] | several | 3.6.3.44, 3.6.3.1 | - | 10856719 Closed in the default model.
Transport of 1-Oleoylglycerophosphocholine (Delta 9) | ATP [cytosol] + H2O [cytosol] + 1-Oleoylglycerophosphocholine (Delta 9) [cytosol] -> ADP [cytosol] + H+ [cytosol] + Pi [cytosol] + 1-Oleoylglycerophosphocholine (Delta 9) [extracellular] | several | 3.6.3.44, 3.6.3.1 | ABCB4 or ATP8B1 or ATP8B2 or ABCA1 or ATP10A | 9070263, 11355874, 25947375 Closed in the default model.
Transport of 1-Oleoylglycerophosphocholine (Delta 9), Vescicular | 1-Oleoylglycerophosphocholine (Delta 9) [extracellular] -> 1-Oleoylglycerophosphocholine (Delta 9) [cytosol] | several | 3.6.3.44, 3.6.3.1 | - | 10856719 Closed in the default model.
Transport of 1-Palmitoleoylglycerophosphocholine (Delta 9) | ATP [cytosol] + H2O [cytosol] + 1-Palmitoleoylglycerophosphocholine (Delta 9) [cytosol] -> ADP [cytosol] + H+ [cytosol] + Pi [cytosol] + 1-Palmitoleoylglycerophosphocholine (Delta 9) [extracellular] | several | 3.6.3.44, 3.6.3.1 | ABCB4 or ATP8B1 or ATP8B2 or ABCA1 or ATP10A | 9070263, 11355874, 25947375 Closed in the default model.
Transport of 1-Palmitoleoylglycerophosphocholine (Delta 9), Vescicular | 1-Palmitoleoylglycerophosphocholine (Delta 9) [extracellular] -> 1-Palmitoleoylglycerophosphocholine (Delta 9) [cytosol] | several | 3.6.3.44, 3.6.3.1 | - | 10856719 Closed in the default model.
Transport of 1-Stearoylglycerophosphocholine | ATP [cytosol] + H2O [cytosol] + 1-Stearoylglycerophosphocholine [cytosol] -> ADP [cytosol] + H+ [cytosol] + Pi [cytosol] + 1-Stearoylglycerophosphocholine [extracellular] | several | 3.6.3.44, 3.6.3.1 | ABCB4 or ATP8B1 or ATP8B2 or ABCA1 or ATP10A | 9070263, 11355874, 25947375 Closed in the default model.
Transport of 1-Stearoylglycerophosphocholine, Vescicular | 1-Stearoylglycerophosphocholine [extracellular] -> 1-Stearoylglycerophosphocholine [cytosol] | several | 3.6.3.44, 3.6.3.1 | - | 10856719 Closed in the default model.
Transport of 1-Didecanoylglycerophosphoethanolamine (C12:0 Pe) | ATP [cytosol] + H2O [cytosol] + 1-Didecanoylglycerophosphoethanolamine (C12:0 Pe) [cytosol] -> ADP [cytosol] + H+ [cytosol] + Pi [cytosol] + 1-Didecanoylglycerophosphoethanolamine (C12:0 Pe) [extracellular] | several | 3.6.3.1 | ATP11A or ATP11C | 25947375 Closed in the default model.
Transport of 1-Didecanoylglycerophosphoethanolamine (C12:0 Pe), Vescicular | 1-Didecanoylglycerophosphoethanolamine (C12:0 Pe) [extracellular] -> 1-Didecanoylglycerophosphoethanolamine (C12:0 Pe) [cytosol] | several | 3.6.3.44, 3.6.3.1 | - | 10856719 Closed in the default model.
Transport of 1-Tridecanoylglycerophosphoethanolamine (C13:0 Pe) | ATP [cytosol] + H2O [cytosol] + 1-Tridecanoylglycerophosphoethanolamine (C13:0 Pe) [cytosol] -> ADP [cytosol] + H+ [cytosol] + Pi [cytosol] + 1-Tridecanoylglycerophosphoethanolamine (C13:0 Pe) [extracellular] | several | 3.6.3.1 | ATP11A or ATP11C | 25947375 Closed in the default model.
Transport of 1-Tridecanoylglycerophosphoethanolamine (C13:0 Pe), Vescicular | 1-Tridecanoylglycerophosphoethanolamine (C13:0 Pe) [extracellular] -> 1-Tridecanoylglycerophosphoethanolamine (C13:0 Pe) [cytosol] | several | 3.6.3.44, 3.6.3.1 | - | 10856719 Closed in the default model.
Transport of 1-Myristoylglycerophosphoethanolamine (C14:0 Pe) | ATP [cytosol] + H2O [cytosol] + 1-Myristoylglycerophosphoethanolamine (C14:0 Pe) [cytosol] -> ADP [cytosol] + H+ [cytosol] + Pi [cytosol] + 1-Myristoylglycerophosphoethanolamine (C14:0 Pe) [extracellular] | several | 3.6.3.1 | ATP11A or ATP11C | 25947375 Closed in the default model.
Transport of 1-Myristoylglycerophosphoethanolamine (C14:0 Pe), Vescicular | 1-Myristoylglycerophosphoethanolamine (C14:0 Pe) [extracellular] -> 1-Myristoylglycerophosphoethanolamine (C14:0 Pe) [cytosol] | several | 3.6.3.44, 3.6.3.1 | - | 10856719 Closed in the default model.
Transport of 1-Pentadecanoylglycerophosphoethanolamine (C15:0 Pe) | ATP [cytosol] + H2O [cytosol] + 1-Pentadecanoylglycerophosphoethanolamine (C15:0 Pe) [cytosol] -> ADP [cytosol] + H+ [cytosol] + Pi [cytosol] + 1-Pentadecanoylglycerophosphoethanolamine (C15:0 Pe) [extracellular] | several | 3.6.3.1 | ATP11A or ATP11C | 25947375 Closed in the default model.
Transport of 1-Pentadecanoylglycerophosphoethanolamine (C15:0 Pe), Vescicular | 1-Pentadecanoylglycerophosphoethanolamine (C15:0 Pe) [extracellular] -> 1-Pentadecanoylglycerophosphoethanolamine (C15:0 Pe) [cytosol] | several | 3.6.3.44, 3.6.3.1 | - | 10856719 Closed in the default model.
Transport of 1-Hexadecenoylglycerophosphoethanolamine (C16:1 Pe, Delta 9) | ATP [cytosol] + H2O [cytosol] + 1-Hexadecenoylglycerophosphoethanolamine (C16:1 Pe, Delta 9) [cytosol] -> ADP [cytosol] + H+ [cytosol] + Pi [cytosol] + 1-Hexadecenoylglycerophosphoethanolamine (C16:1 Pe, Delta 9) [extracellular] | several | 3.6.3.1 | ATP11A or ATP11C | 25947375 Closed in the default model.
Transport of 1-Hexadecenoylglycerophosphoethanolamine (C16:1 Pe, Delta 9), Vescicular | 1-Hexadecenoylglycerophosphoethanolamine (C16:1 Pe, Delta 9) [extracellular] -> 1-Hexadecenoylglycerophosphoethanolamine (C16:1 Pe, Delta 9) [cytosol] | several | 3.6.3.44, 3.6.3.1 | - | 10856719 Closed in the default model.
Transport of 1-Heptadecanoylglycerophosphoethanolamine (C17:0 Pe) | ATP [cytosol] + H2O [cytosol] + 1-Heptadecanoylglycerophosphoethanolamine (C17:0 Pe) [cytosol] -> ADP [cytosol] + H+ [cytosol] + Pi [cytosol] + 1-Heptadecanoylglycerophosphoethanolamine (C17:0 Pe) [extracellular] | several | 3.6.3.1 | ATP11A or ATP11C | 25947375 Closed in the default model.
Transport of 1-Heptadecanoylglycerophosphoethanolamine (C17:0 Pe), Vescicular | 1-Heptadecanoylglycerophosphoethanolamine (C17:0 Pe) [extracellular] -> 1-Heptadecanoylglycerophosphoethanolamine (C17:0 Pe) [cytosol] | several | 3.6.3.44, 3.6.3.1 | - | 10856719 Closed in the default model.
1-Eicosatrienoylglycerophosphoethanolamine (Delta 11, 14, 17), Lpe (20:3) | ATP [cytosol] + H2O [cytosol] + 1-Eicosatrienoylglycerophosphoethanolamine (Delta 11, 14, 17), Lpe (20:3) [cytosol] -> ADP [cytosol] + H+ [cytosol] + Pi [cytosol] + 1-Eicosatrienoylglycerophosphoethanolamine (Delta 11, 14, 17), Lpe (20:3) [extracellular] | several | 3.6.3.1 | ATP11A or ATP11C | 25947375 Closed in the default model.
1-Eicosatrienoylglycerophosphoethanolamine (Delta 11, 14, 17), Lpe (20:3), Vescicular | 1-Eicosatrienoylglycerophosphoethanolamine (Delta 11, 14, 17), Lpe (20:3) [extracellular] -> 1-Eicosatrienoylglycerophosphoethanolamine (Delta 11, 14, 17), Lpe (20:3) [cytosol] | several | 3.6.3.44, 3.6.3.1 | - | 10856719 Closed in the default model.
Transport of 1-Docosahexenoylglyceroethanolamine (Delta 4, 7, 10, 13, 16, 19), Lpe (22:6) | ATP [cytosol] + H2O [cytosol] + 1-Docosahexenoylglyceroethanolamine (Delta 4, 7, 10, 13, 16, 19), Lpe (22:6) [cytosol] -> ADP [cytosol] + H+ [cytosol] + Pi [cytosol] + 1-Docosahexenoylglyceroethanolamine (Delta 4, 7, 10, 13, 16, 19), Lpe (22:6) [extracellular] | several | 3.6.3.1 | ATP11A or ATP11C | 25947375 Closed in the default model.
Transport of 1-Docosahexenoylglyceroethanolamine (Delta 4, 7, 10, 13, 16, 19), Lpe (22:6), Vescicular | 1-Docosahexenoylglyceroethanolamine (Delta 4, 7, 10, 13, 16, 19), Lpe (22:6) [extracellular] -> 1-Docosahexenoylglyceroethanolamine (Delta 4, 7, 10, 13, 16, 19), Lpe (22:6) [cytosol] | several | 3.6.3.44, 3.6.3.1 | - | 10856719 Closed in the default model.
Transport of 2-Linoleoylglycerophosphoethanolamine | ATP [cytosol] + H2O [cytosol] + 2-Linoleoylglycerophosphoethanolamine [cytosol] -> ADP [cytosol] + H+ [cytosol] + Pi [cytosol] + 2-Linoleoylglycerophosphoethanolamine [extracellular] | several | 3.6.3.1 | ATP11A or ATP11C | 25947375 Closed in the default model.
Transport of 2-Linoleoylglycerophosphoethanolamine, Vescicular | 2-Linoleoylglycerophosphoethanolamine [extracellular] -> 2-Linoleoylglycerophosphoethanolamine [cytosol] | several | 3.6.3.44, 3.6.3.1 | - | 10856719 Closed in the default model.
Transport of 1-Arachidonoyl-Sn-Glycero-3-Phosphoethanolamine | ATP [cytosol] + H2O [cytosol] + 1-Arachidonoyl-Sn-Glycero-3-Phosphoethanolamine [cytosol] -> ADP [cytosol] + H+ [cytosol] + Pi [cytosol] + 1-Arachidonoyl-Sn-Glycero-3-Phosphoethanolamine [extracellular] | several | 3.6.3.1 | ATP11A or ATP11C | 25947375 Closed in the default model.
Transport of 1-Arachidonoyl-Sn-Glycero-3-Phosphoethanolamine, Vescicular | 1-Arachidonoyl-Sn-Glycero-3-Phosphoethanolamine [extracellular] -> 1-Arachidonoyl-Sn-Glycero-3-Phosphoethanolamine [cytosol] | several | 3.6.3.44, 3.6.3.1 | - | 10856719 Closed in the default model.
Transport of 1-Dihomo-Linolenoylglycerophosphoethanolamine (20:3, Delta 8, 11, 14) | ATP [cytosol] + H2O [cytosol] + 1-Dihomo-Linolenoylglycerophosphoethanolamine (20:3, Delta 8, 11, 14) [cytosol] -> ADP [cytosol] + H+ [cytosol] + Pi [cytosol] + 1-Dihomo-Linolenoylglycerophosphoethanolamine (20:3, Delta 8, 11, 14) [extracellular] | several | 3.6.3.1 | ATP11A or ATP11C | 25947375 Closed in the default model.
Transport of 1-Dihomo-Linolenoylglycerophosphoethanolamine (20:3, Delta 8, 11, 14), Vescicular | 1-Dihomo-Linolenoylglycerophosphoethanolamine (20:3, Delta 8, 11, 14) [extracellular] -> 1-Dihomo-Linolenoylglycerophosphoethanolamine (20:3, Delta 8, 11, 14) [cytosol] | several | 3.6.3.44, 3.6.3.1 | - | 10856719 Closed in the default model.
Transport of 1-Linoleoylglycerophosphoethanolamine (Delta 9, 12) | ATP [cytosol] + H2O [cytosol] + 1-Linoleoylglycerophosphoethanolamine (Delta 9,12) [cytosol] -> ADP [cytosol] + H+ [cytosol] + Pi [cytosol] + 1-Linoleoylglycerophosphoethanolamine (Delta 9,12) [extracellular] | several | 3.6.3.1 | ATP11A or ATP11C | 25947375 Closed in the default model.
Transport of 1-Linoleoylglycerophosphoethanolamine (Delta 9, 12), Vescicular | 1-Linoleoylglycerophosphoethanolamine (Delta 9,12) [extracellular] -> 1-Linoleoylglycerophosphoethanolamine (Delta 9,12) [cytosol] | several | 3.6.3.44, 3.6.3.1 | - | 10856719 Closed in the default model.
Transport of 1-Palmitoylglycerophosphoethanolamine | ATP [cytosol] + H2O [cytosol] + 1-Palmitoylglycerophosphoethanolamine [cytosol] -> ADP [cytosol] + H+ [cytosol] + Pi [cytosol] + 1-Palmitoylglycerophosphoethanolamine [extracellular] | several | 3.6.3.1 | ATP11A or ATP11C | 25947375 Closed in the default model.
Transport of 1-Palmitoylglycerophosphoethanolamine, Vescicular | 1-Palmitoylglycerophosphoethanolamine [extracellular] -> 1-Palmitoylglycerophosphoethanolamine [cytosol] | several | 3.6.3.1 | - | 10856719 Closed in the default model.
Transport of 1-Oleoylglycerophosphoethanolamine (Delta 9) | ATP [cytosol] + H2O [cytosol] + 1-Oleoylglycerophosphoethanolamine (Delta 9) [cytosol] -> ADP [cytosol] + H+ [cytosol] + Pi [cytosol] + 1-Oleoylglycerophosphoethanolamine (Delta 9) [extracellular] | several | 3.6.3.1 | ATP11A or ATP11C | 25947375 Closed in the default model.
Transport of 1-Oleoylglycerophosphoethanolamine (Delta 9), Vescicular | 1-Oleoylglycerophosphoethanolamine (Delta 9) [extracellular] -> 1-Oleoylglycerophosphoethanolamine (Delta 9) [cytosol] | several | 3.6.3.1 | - | 10856719 Closed in the default model.
Transport of 1-Palmitoylglycerophosphocholine | ATP [cytosol] + H2O [cytosol] + 1-Palmitoylglycerophosphocholine [cytosol] -> ADP [cytosol] + H+ [cytosol] + Pi [cytosol] + 1-Palmitoylglycerophosphocholine [extracellular] | several | 3.6.3.44, 3.6.3.1 | ABCB4 or ATP8B1 or ATP8B2 or ABCA1 or ATP10A | 9070263, 11355874, 25947375 Closed in the default model.
Transport of 1-Palmitoylglycerophosphocholine, Vescicular | 1-Palmitoylglycerophosphocholine [extracellular] -> 1-Palmitoylglycerophosphocholine [cytosol] | several | 3.6.3.44, 3.6.3.1 | - | 10856719 Closed in the default model.
Transport of 1-Stearoylglycerophosphoethanolamine | ATP [cytosol] + H2O [cytosol] + 1-Stearoylglycerophosphoethanolamine [cytosol] -> ADP [cytosol] + H+ [cytosol] + Pi [cytosol] + 1-Stearoylglycerophosphoethanolamine [extracellular] | several | 3.6.3.1 | ATP11A or ATP11C | 25947375 Closed in the default model.
Transport of 1-Stearoylglycerophosphoethanolamine, Vescicular | 1-Stearoylglycerophosphoethanolamine [extracellular] -> 1-Stearoylglycerophosphoethanolamine [cytosol] | several | 3.6.3.1 | - | 10856719 Closed in the default model.
Transport of Sphingomyelin (D18:0/24:1) | Sm (D18:0/24:1), Sphingomyelin [cytosol] -> Sm (D18:0/24:1), Sphingomyelin [extracellular] | several | - | - | - Closed in the default model.
Transport of Sphingomyelin (D18:0/24:1) Vescicular Transport | Sm (D18:0/24:1), Sphingomyelin [extracellular] -> Sm (D18:0/24:1), Sphingomyelin [cytosol] | several | 3.6.3.1 | - | 11581500, 10856719 Closed in the default model.
Transport of Sphingomyelin (D18:0/24:1), Active Transport | ATP [cytosol] + H2O [cytosol] + Sm (D18:0/24:1), Sphingomyelin [cytosol] -> ADP [cytosol] + H+ [cytosol] + Pi [cytosol] + Sm (D18:0/24:1), Sphingomyelin [extracellular] | several | 3.6.3.44 | ABCB1 or ABCC1 | - Closed in the default model.
Transport of Sphingomyelin (D18:1/14:0) | Sm (D18:1/14:0), Sphingomyelin [cytosol] -> Sm (D18:1/14:0), Sphingomyelin [extracellular] | several | - | - | - Closed in the default model.
Transport of Sphingomyelin (D18:1/14:0), Vescicular Transport | Sm (D18:1/14:0), Sphingomyelin [extracellular] -> Sm (D18:1/14:0), Sphingomyelin [cytosol] | several | 3.6.3.1 | - | 11581500, 10856719 Closed in the default model.
Transport of Sphingomyelin (D18:1/14:0), Active Transport | ATP [cytosol] + H2O [cytosol] + Sm (D18:1/14:0), Sphingomyelin [cytosol] -> ADP [cytosol] + H+ [cytosol] + Pi [cytosol] + Sm (D18:1/14:0), Sphingomyelin [extracellular] | several | 3.6.3.44 | ABCB1 or ABCC1 | - Closed in the default model.
Transport of Sphingomyelin (D18:1/15:0) | Sm (D18:1/15:0), Sphingomyelin [cytosol] -> Sm (D18:1/15:0), Sphingomyelin [extracellular] | several | - | - | - Closed in the default model.
Transport of Sphingomyelin (D18:1/15:0), Vescicular Transport | Sm (D18:1/15:0), Sphingomyelin [extracellular] -> Sm (D18:1/15:0), Sphingomyelin [cytosol] | several | 3.6.3.1 | - | 11581500, 10856719 Closed in the default model.
Transport of Sphingomyelin (D18:1/15:0), Active Transport | ATP [cytosol] + H2O [cytosol] + Sm (D18:1/15:0), Sphingomyelin [cytosol] -> ADP [cytosol] + H+ [cytosol] + Pi [cytosol] + Sm (D18:1/15:0), Sphingomyelin [extracellular] | several | 3.6.3.44 | ABCB1 or ABCC1 | - Closed in the default model.
Transport of Sphingomyelin (D18:1/16:0) | Sm (D18:1/16:0), Sphingomyelin [cytosol] -> Sm (D18:1/16:0), Sphingomyelin [extracellular] | several | - | - | - Closed in the default model.
Transport of Sphingomyelin (D18:1/16:0), Vescicular Transport | Sm (D18:1/16:0), Sphingomyelin [extracellular] -> Sm (D18:1/16:0), Sphingomyelin [cytosol] | several | 3.6.3.1 | - | 11581500, 10856719 Closed in the default model.
Transport of Sphingomyelin (D18:1/16:0), Active Transport | ATP [cytosol] + H2O [cytosol] + Sm (D18:1/16:0), Sphingomyelin [cytosol] -> ADP [cytosol] + H+ [cytosol] + Pi [cytosol] + Sm (D18:1/16:0), Sphingomyelin [extracellular] | several | 3.6.3.44 | ABCB1 or ABCC1 | - Closed in the default model.
Transport of Sphingomyelin (D18:1/16:1) | Sm (D18:1/16:1), Sphingomyelin [cytosol] -> Sm (D18:1/16:1), Sphingomyelin [extracellular] | several | - | - | - Closed in the default model.
Transport of Sphingomyelin (D18:1/16:1), Vescicular Transport | Sm (D18:1/16:1), Sphingomyelin [extracellular] -> Sm (D18:1/16:1), Sphingomyelin [cytosol] | several | 3.6.3.1 | - | 11581500, 10856719 Closed in the default model.
Transport of Sphingomyelin (D18:1/16:1), Active Transport | ATP [cytosol] + H2O [cytosol] + Sm (D18:1/16:1), Sphingomyelin [cytosol] -> ADP [cytosol] + H+ [cytosol] + Pi [cytosol] + Sm (D18:1/16:1), Sphingomyelin [extracellular] | several | 3.6.3.44 | ABCB1 or ABCC1 | - Closed in the default model.

Subsystem: Transport reactions